AGORA2 Clostridioides difficile 6503: Reactions with no subsystem
Organism: Clostridioides difficile 6503
16 reactions and 16 genes.

1. ATP synthase (four protons for one ATP), EC 3.6.3.14
   ADP [cytosol] + 4 H+ [extracellular space] + phosphate [cytosol] -> ATP [cytosol] + H2O [cytosol] + 3 H+ [cytosol]
   Genes: unknown gene and CDF6503_RS0118480 and CDF6503_RS0118470 and CDF6503_RS0118465 and CDF6503_RS0118460 and unknown gene and CDF6503_RS0118475 and unknown gene and CDF6503_RS0118440

2. formate dehydrogenase (quinone-8: 2 protons), EC 1.1.5.6
   Formate [cytosol] + 3 H+ [cytosol] + Ubiquinone-8 [cytosol] -> CO2 [cytosol] + 2 H+ [extracellular space] + Ubiquinol-8 [cytosol]
   Genes: unknown gene and CDF6503_RS0100290 and unknown genes

3. flavin reductase (NAD), EC 1.5.1.36, 1.5.1.41
   H+ + NADH + Riboflavin -> NAD+ + Reduced riboflavin  (cytosol)
   Genes: CDF6503_RS0102405

4. hydrogen:ferredoxin oxidoreductase, EC 1.12.7.2
   Reduced ferredoxin -> Oxidized ferredoxin + Hydrogen  (cytosol)

5. NADH dehydrogenase (ubiquinone-8 ), EC 1.6.5.3
   H+ + NADH + Ubiquinone-8 -> NAD+ + Ubiquinol-8  (cytosol)
   Genes: WP_038809733.1 or CDF6503_RS0109380 or CDF6503_RS0114955 or KNZ77_RS17120 [WP_003416946.1]

6. NADH dehydrogenase (ubiquinone-8 & 3.5 protons), EC 1.6.5.3
   4.5 H+ [cytosol] + NADH [cytosol] + Ubiquinone-8 [cytosol] -> 3.5 H+ [extracellular space] + NAD+ [cytosol] + Ubiquinol-8 [cytosol]
   Genes: WP_038810577.1

7. sn-glycerol 3-phosphate:quinone oxidoreductase
   Glycerol 3-phosphate + Chinone <-> Dihydroxyacetone phosphate + Hydroquinone  (cytosol)
   Genes: WP_077705545.1

8. Dimethyl sulfoxide reductase (Menaquinol 8), EC 1.8.5.3
   Dimethyl sulfoxide + Menaquinol 8 -> Dimethyl sulfide + H2O + Menaquinone 8  (cytosol)
   Genes: CDF6503_RS0103070 and CDF6503_RS0103075 and unknown gene

9. NADH dehydrogenase (menaquinone-8 & 0 protons), EC 1.6.5.3
   H+ + Menaquinone 8 + NADH -> Menaquinol 8 + NAD+  (cytosol)
   Genes: CDF6503_RS0114955 or KNZ77_RS17120 [WP_003416946.1] or WP_038809733.1 or CDF6503_RS0109380

10. Trimethylamine N-oxide reductase (menaquinol 8), EC 1.6.6.9
   H+ + Menaquinol 8 + Trimethylamine N-oxide -> H2O + Menaquinone 8 + trimethylamine  (cytosol)
   Genes: CDF6503_RS0103070 and CDF6503_RS0103075 and unknown gene

11. NADH dehydrogenase (menaquinone-8 & 2 protons), EC 1.6.5.3
   3 H+ [cytosol] + Menaquinone 8 [cytosol] + NADH [cytosol] -> 2 H+ [extracellular space] + Menaquinol 8 [cytosol] + NAD+ [cytosol]
   Genes: WP_038810577.1

12. bio1
   0.0030965 10-Formyltetrahydrofolate + 0.0030965 2-Demethylmenaquinone 8 + 0.0030965 5-Methyltetrahydrofolate + 0.0030965 acyl carrier protein + 0.025011 Peptidoglycan polymer (n subunits) + 0.0030965 Adenosylcobalamin + 0.42793 L-alanine + 0.0030965 S-Adenosyl-L-methionine + 0.2467 L-arginine + 0.20083 L-asparagine + 0.20083 L-aspartate + 40.1102 ATP + 0.0030965 calcium(2+) + 0.0030965 Chloride + 0.010648 cardiolipin (tetraoctadecanoyl, n-C18:0) + 0.010648 cardiolipin (14-methyl-hexadecanoyl, anteiso-C17) + 0.010648 cardiolipin (15-methyl-hexadecanoyl, iso-C17) + 0.0030965 CoA + 0.0030965 Co2+ + 0.084104 CTP + 0.0030965 Cu2+ + 0.076147 L-cysteine + 0.023011 dATP + 0.0090377 dCTP + 0.0090377 dGTP + DNA replication + 0.023011 dTTP + 0.0030965 FAD + 0.0030965 Fe2+ + 0.0030965 Fe3+ + 0.21909 L-glutamine + 0.21909 L-glutamate + 0.50987 Glycine + 0.001806 glycerol teichoic acid (n=45), linked, unsubstituted + 0.001806 glycerol teichoic acid (n=45), linked, D-ala substituted + 0.001806 glycerol teichoic acid (n=45), linked, glucose substituted + 0.0030965 Reduced glutathione + 0.13541 GTP + 35.5403 H2O + 0.079264 L-histidine + 0.2418 L-isoleucine + 0.0030965 potassium + 0.37539 L-leucine + 0.28544 L-lysine + 0.1278 L-methionine + 0.0030965 magnesium + 0.0030965 Mn2+ + 0.0030965 Menaquinone 8 + 0.0030965 NAD+ + 0.0030965 NADP+ + 0.010648 phosphatidylethanolamine (dioctadecanoyl, n-C18:0) + 0.010648 Phosphatidylethanolamine (14-methyl-hexadecanoyl, anteiso-C17) + 0.010648 Phosphatidylethanolamine (15-methyl-hexadecanoyl, iso-C17) + 0.010648 Phosphatidylglycerol (dioctadecanoyl, n-C18:0) + 0.010648 Phosphatidylglycerol (14-methyl-hexadecanoyl, anteiso-C17) + 0.010648 Phosphatidylglycerol (15-methyl-hexadecanoyl, iso-C17) + 0.15452 L-phenylalanine + 0.0030965 Protoheme + 0.18435 L-proline + Protein biosynthesis + 0.0030965 Putrescine + 0.0030965 Pyridoxal 5-phosphate + 0.0030965 Ubiquinone-8 + 0.0030965 Riboflavin + RNA transcription + 0.17946 L-serine + 0.0030965 Siroheme + 0.0030965 sulfate + 0.0030965 Spermidine + 0.001885 minor teichoic acid (acetylgalactosamine glucose phosphate, n=30) + 0.001806 teichuronic acid (GlcA + GalNac, 45 repeating unit) + 0.0030965 5,6,7,8-Tetrahydrofolate + 0.0030965 Thiamine diphosphate + 0.21107 L-threonine + 0.047202 L-tryptophan + 0.12068 L-tyrosine + 0.025011 Undecaprenyl diphosphate + 0.001806 UDP-D-glucuronate + 0.090832 UTP + 0.35223 L-valine + 0.0030965 Zinc -> 0.025011 Peptidoglycan polymer (n-1 subunits) + 40 ADP + 0.0030965 apoprotein + Produced biomass + 0.0030965 Cobinamide + 0.0030965 5,6-Dimethylbenzimidazole + 40 H+ + 39.9969 phosphate + 0.48462 Diphosphate  (cytosol)

13. Dimethyl sulfoxide reductase (Demethylmenaquinol 8), EC 1.8.5.3
   2-Demethylmenaquinol 8 + Dimethyl sulfoxide -> 2-Demethylmenaquinone 8 + Dimethyl sulfide + H2O  (cytosol)
   Genes: CDF6503_RS0103070 and CDF6503_RS0103075 and unknown gene

14. NADH dehydrogenase (demethylmenaquinone-8 & 2.8 protons), EC 1.6.5.3
   2-Demethylmenaquinone 8 [cytosol] + 3.8 H+ [cytosol] + NADH [cytosol] -> 2-Demethylmenaquinol 8 [cytosol] + 2.8 H+ [extracellular space] + NAD+ [cytosol]
   Genes: WP_038810577.1

15. Trimethylamine N-oxide reductase (demethylmenaquinol 8), EC 1.6.6.9
   2-Demethylmenaquinol 8 + H+ + Trimethylamine N-oxide -> 2-Demethylmenaquinone 8 + H2O + trimethylamine  (cytosol)
   Genes: unknown gene and CDF6503_RS0103075 and CDF6503_RS0103070

16. NADH dehydrogenase (demethylmenaquinone-8 & 0 protons), EC 1.6.5.3
   2-Demethylmenaquinone 8 + H+ + NADH -> 2-Demethylmenaquinol 8 + NAD+  (cytosol)
   Genes: KNZ77_RS17120 [WP_003416946.1] or CDF6503_RS0114955 or CDF6503_RS0109380 or WP_038809733.1

Genes: CDF6503_RS0118480, CDF6503_RS0118470, CDF6503_RS0118465, CDF6503_RS0118460, CDF6503_RS0118475, CDF6503_RS0118440, CDF6503_RS0103070, CDF6503_RS0103075, CDF6503_RS0100290, CDF6503_RS0102405, CDF6503_RS0114955, KNZ77_RS17120, WP_038809733.1, CDF6503_RS0109380, WP_038810577.1, WP_077705545.1